Phenylalanine metabolism in Sarcina nov ERR171266
Subsystem of AGORA2 Sarcina nov ERR171266, a genome-scale metabolic model of Sarcina nov ERR171266, version 2.01. It holds 10 reactions and 12 genes.

reaction | equation | compartment | EC | gene rule | PMID
DDPA: 3-deoxy-D-arabino-heptulosonate 7-phosphate synthetase | D-Erythrose 4-phosphate + Water + Phosphoenolpyruvate -> 2-Dehydro-3-deoxy-D-arabino-heptonate 7-phosphate + hydrogenphosphate | cytosol | 4.1.2.15 | (ERR171266.contigs.RAST.CDS.532 or ERR171266.contigs.RAST.CDS.539) and unknown genes | -
DHQS: 3-dehydroquinate synthase | 2-Dehydro-3-deoxy-D-arabino-heptonate 7-phosphate -> 3-Dehydroquinate + hydrogenphosphate | cytosol | 4.2.3.4 | ERR171266.contigs.RAST.CDS.538 | -
DHQTi: 3-dehydroquinate dehydratase, irreversible | 3-Dehydroquinate -> 3-Dehydroshikimate + Water | cytosol | 4.2.1.10 | ERR171266.contigs.RAST.CDS.518 | -
SHK3Dr: shikimate dehydrogenase | 3-Dehydroshikimate + proton + Nicotinamide adenine dinucleotide phosphate - reduced <-> Nicotinamide adenine dinucleotide phosphate + Shikimate | cytosol | 1.1.1.25 | ERR171266.contigs.RAST.CDS.534 or ERR171266.contigs.RAST.CDS.519 | -
SHKK: shikimate kinase | ATP + Shikimate -> ADP + proton + Shikimate 5-phosphate | cytosol | 2.7.1.71 | ERR171266.contigs.RAST.CDS.533 | -
PSCVT: 3-phosphoshikimate 1-carboxyvinyltransferase | Phosphoenolpyruvate + Shikimate 5-phosphate <-> 5-O-(1-Carboxyvinyl)-3-phosphoshikimate + hydrogenphosphate | cytosol | 2.5.1.19 | ERR171266.contigs.RAST.CDS.537 | -
CHORS: chorismate synthase | 5-O-(1-Carboxyvinyl)-3-phosphoshikimate -> chorismate + hydrogenphosphate | cytosol | 4.2.3.5 | ERR171266.contigs.RAST.CDS.536 | -
LARGNAT: L-arogenate:2-oxoglutarate aminotransferase | L-Arogenate + Oxaloacetate <-> L-aspartate + Prephenate | cytosol | 2.6.1.57 | ERR171266.contigs.RAST.CDS.2315 | -
PPNDH: prephenate dehydratase | proton + Prephenate -> Carbon dioxide + Water + keto-phenylpyruvate | cytosol | 4.2.1.51 | ERR171266.contigs.RAST.CDS.535 | -
PHETA1: Phenylalanine Transaminase | 2-Oxoglutarate + L-phenylalanine <-> L-glutamate + keto-phenylpyruvate | cytosol | 2.6.1.1, 2.6.1.42, 2.6.1.5, 2.6.1.57, 2.6.1.58, 2.6.1.9 | ERR171266.contigs.RAST.CDS.2315 or (unknown gene and ERR171266.contigs.RAST.CDS.2165) | -